A KEGG organism pathway
Organism: Legionella pneumophila Paris (serogroup 1) (Prokaryotes > Bacteria > other Gammaproteobacteria > Legionella)
Derived from the reference map by orthology, which does not show that the pathway is active here.

## Interactions and regulation (reference wiring, genes placed by orthology)
  Key: -> activation, -| inhibition, => induced expression, =| repressed expression, --- binding, -+- dissociation, ..> indirect effect, -/- lost interaction, ... state change.
  Lipopolysaccharide is linked to the complex of wzt + wzm (relation type not given)
  Spermidine/Putrescine is linked to the complex of potA + potB + potC + potD (relation type not given)
  Lipoprotein is linked to the complex of lpp2238 [lolD]/lpp0911 [lolD] + lpp0912 [lolC_E_F]/lpp2239 [lolC_E_F] (relation type not given)
  Lipopolysaccharide is linked to the complex of lpp0898 [lptB] + lpp2682 [lptG] + lpp2683 [lptF] (relation type not given)
  Heme is linked to the complex of ccmA + ccmB + ccmC (relation type not given)
  D-Methionine is linked to the complex of lpp1796 [metN] + lpp1797 [metI] + lpp1798 [metQ] (relation type not given)
  Phospholipid is linked to the complex of lpp2029 [mlaF]/lpp0903 [mlaF] + lpp2030 [mlaE]/lpp0904 [mlaE] + lpp0906 [mlaC] + lpp2028 [mlaD]/lpp0905 [mlaD] + lpp0907 [mlaB] (relation type not given)
  sn-Glycerol 3-phosphate is linked to the complex of lpp1694 [ugpC] + lpp1695 [ugpE] + lpp1696 [ugpA] + ugpB (relation type not given)

## Genes
  potD (lpp1140): hypothetical protein [K11069]
  potC (lpp1141): hypothetical protein [K11070]
  potB (lpp1142): hypothetical protein [K11071]
  potA (lpp1143): hypothetical protein [K11072; EC 7.6.2.11]
  lpp0906: hypothetical protein [K07323]
  lpp2028: hypothetical protein [K02067]
  lpp0905: hypothetical protein [K02067]
  lpp2030: hypothetical protein [K02066]
  lpp0904: hypothetical protein [K02066]
  lpp0907: hypothetical protein [K07122]
  lpp2029: hypothetical protein [K02065]
  lpp0903: hypothetical protein [K02065]
  ugpB (lpp2227): hypothetical protein [K05813]
  lpp1696: hypothetical protein [K05814]
  lpp1695: hypothetical protein [K05815]
  lpp1694: hypothetical protein [K05816; EC 7.6.2.10]
  lpp1798: hypothetical protein [K02073]
  lpp1797: hypothetical protein [K02072]
  lpp1796: hypothetical protein [K02071]
  wzm (lpp0837): ABC transporter of LPS O-antigen, Wzm [K09690]
  wzt (lpp0838): ABC transporter of LPS O-antigen, Wzt [K09691; EC 7.5.2.14]
  lpp0912: hypothetical protein [K09808]
  lpp2239: hypothetical protein [K09808]
  lpp2238: hypothetical protein [K09810; EC 7.6.2.-]
  lpp0911: hypothetical protein [K09810; EC 7.6.2.-]
  ccmD (lpp0921): heme exporter protein CcmD [K02196]
  ccmC (lpp0920): heme exporter protein CcmC [K02195]
  ccmB (lpp0919): heme exporter protein CcmB [K02194]
  ccmA (lpp0918): heme exporter protein CcmA [K02193; EC 7.6.2.5]
  lpp2683: hypothetical protein [K07091]
  lpp2682: hypothetical protein [K11720]
  lpp0898: hypothetical protein [K06861; EC 7.5.2.5]
  ftsX (lpp2722): hypothetical protein [K09811]
  ftsE (lpp2723): hypothetical protein [K09812]
  msbA (lpp1782): Lipid A export ATP-binding/permease protein MsbA [K11085; EC 7.5.2.6]
  lssB (lpp1473): Legionella secretion system protein B [K12541]

This pathway is ABC transporters - Legionella pneumophila Paris (serogroup 1).
KEGG pathway lpp02010
Class: Environmental Information Processing > Membrane transport
